One subsystem of 487215.4 (emmamglass/Bacterial_Pathogens_GENRE_Database), a genome-scale metabolic model of Streptococcus pyogenes Alab49: 24 reactions and 32 genes.
The model file names no subsystems; reactions are grouped by the subsystem or pathway that their identifiers have in BiGG, VMH, KEGG or MetaCyc, so a group may be only a fragment of its pathway.
Gene identifiers with a prefix, such as pnr:AT302_01195, appear to be sequence matches in KEGG and can belong to other species.

reaction | equation | compartment | EC | gene rule | PMID
ATP:alpha-D-glucose 6-phosphotransferase | ALPHA-D-GLUCOSE + ATP ⇌ ADP + 6-O-phosphonato-alpha-D-glucopyranose + H+ | cytosol | 2.7.1.1, 2.7.1.2 | pnr:AT302_01195 or spy:SPy_1529 or ljo:LJ_0195 or fmo:C4N19_01680 or myl:C3E77_01360 | -
RXN-6182 | 6-O-phosphonato-alpha-D-glucopyranose ⇌ 6-O-phosphonato-beta-D-fructofuranose | cytosol | 5.3.1.9 | stz:SPYALAB49_000221 or eri:EEI45_01100 | -
6-phosphofructokinase | ATP + 6-O-phosphonato-beta-D-fructofuranose ⇌ 1,6-di-O-phosphonato-beta-D-fructofuranose + ADP + H+ | cytosol | 2.7.1.11 | spm:spyM18_1231 | -
1,6-Diphosphofructose aldolase | 1,6-di-O-phosphonato-beta-D-fructofuranose ⇌ Glycerone-phosphate + Glyceraldehyde3-phosphate | cytosol | 4.1.2.13 | spy:SPy_1889 | -
Triosephosphate Isomerase | Glyceraldehyde3-phosphate ⇌ Glycerone-phosphate | cytosol | 5.3.1.1 | stz:SPYALAB49_000540 | -
3-phosphoglyceraldehyde dehydrogenase | Glyceraldehyde3-phosphate + NAD + Phosphate ⇌ NADH + H+ + 1,3-Bisphospho-D-glycerate | cytosol | 1.2.1.12, 1.2.1.59 | stz:SPYALAB49_000266 | -
3-PGK | 3-Phosphoglycerate + ATP ⇌ 1,3-Bisphospho-D-glycerate + ADP | cytosol | 2.7.2.3 | dsd:GD606_04755 or spy:SPy_1881 | -
D-glyceraldehyde 3-phosphate:NADP+ oxidoreductase | H2O + NADP + Glyceraldehyde3-phosphate ⇌ NADPH + 2 H+ + 3-Phosphoglycerate | cytosol | 1.2.1.9 | spb:M28_Spy1112 | -
2-Phospho-D-glycerate 2,3-phosphomutase | 3-Phosphoglycerate ⇌ 2-Phospho-D-glycerate | cytosol | 5.4.2.1, 5.4.2.11, 5.4.2.12 | spy:SPy_1429 | -
14-3-2-protein | 2-Phospho-D-glycerate ⇌ H2O + Phosphoenolpyruvate | cytosol | 4.2.1.11 | spy:SPy_0731 | -
ATP:pyruvate 2-O-phosphotransferase | ADP + Phosphoenolpyruvate + H+ ⇌ ATP + Pyruvate | cytosol | 2.7.1.40 | spy:SPy_1282 | -
(S)-Lactate:NAD+ oxidoreductase | L-Lactate + NAD ⇌ Pyruvate + NADH + H+ | cytosol | 1.1.1.27 | spy:SPy_1151 | -
pyruvate dehydrogenase E1 component alpha subunit | TPP + Pyruvate + H+ → CO2 + 2-Hydroxyethyl-ThPP | cytosol | 1.2.4.1, 2.2.1.6, 4.1.1.1 | spm:spyM18_1009 or spz:M5005_Spy0752 | -
2-(alpha-Hydroxyethyl)thiamine diphosphate:lipoamide | Lipoamide + 2-Hydroxyethyl-ThPP ⇌ TPP + S-Acetyldihydrolipoamide | cytosol | 1.2.4.1 | spm:spyM18_1009 or spz:M5005_Spy0752 | -
DIHYDLIPACETRANS-RXN | Dihydrolipoamide + Acetyl-CoA ⇌ CoA + S-Acetyldihydrolipoamide | cytosol | 2.3.1.12 | stz:SPYALAB49_000780 | -
Phosphoglucomutase | Glucose-1-phosphate ⇌ D-glucose-6-phosphate | cytosol | 5.4.2.2, 5.4.2.5 | spg:SpyM3_0864 or salx:SALLE_v1c03860 or stz:SPYALAB49_001217 | -
Glucose-6-Phosphate Isomerase | D-glucose-6-phosphate ⇌ beta-D-Glucose 6-phosphate | cytosol | 5.1.3.15, 5.3.1.9 | stz:SPYALAB49_000221 or eri:EEI45_01100 | -
Glucokinase | beta-D-Glucose + ATP ⇌ beta-D-Glucose 6-phosphate + ADP + H+ | cytosol | 2.7.1.1, 2.7.1.2 | pnr:AT302_01195 or spy:SPy_1529 or ljo:LJ_0195 or fmo:C4N19_01680 or myl:C3E77_01360 | -
Salicin 6-phosphate glucohydrolase | Salicin-6P + H2O ⇌ Saligenin + beta-D-Glucose 6-phosphate | cytosol | 3.2.1.86 | stz:SPYALAB49_001076 or spj:MGAS2096_Spy0489 or stz:SPYALAB49_001291 | -
Arbutin 6-phosphate glucohydrolase | Arbutin-6P + H2O ⇌ Quinol + beta-D-Glucose 6-phosphate | cytosol | 3.2.1.86 | stz:SPYALAB49_001076 or spj:MGAS2096_Spy0489 or stz:SPYALAB49_001291 | -
Glucose-6-Phosphate Isomerase | beta-D-Glucose 6-phosphate ⇌ D-fructose-6-phosphate | cytosol | 5.3.1.9 | stz:SPYALAB49_000221 or eri:EEI45_01100 | -
ALCOHOL-DEHYDROG-RXN | Ethanol + NAD ⇌ Acetaldehyde + NADH + H+ | cytosol | 1.1.1.1, 1.1.1.71 | spg:SpyM3_0037 or std:SPPN_10495 or stz:SPYALAB49_000069 | -
Aldose 1-epimerase | D-Glucose ⇌ beta-D-Glucose | cytosol | 5.1.3.3 | ssv:SSU98_0443 | -
Enzyme N6-(Dihydrolipoyl)Lysine:Nad+ Oxidoreductase; Dihydrolipoyl Dehydrogenase | Dihydrolipoamide-E + NAD ⇌ Enzyme N6-(lipoyl)lysine + NADH + H+ | cytosol | 1.8.1.4 | stz:SPYALAB49_000781 | -

Genes: pnr:AT302_01195, spy:SPy_1529, ljo:LJ_0195, fmo:C4N19_01680, myl:C3E77_01360, spy:SPy_1151, spm:spyM18_1009, spz:M5005_Spy0752, dsd:GD606_04755, spy:SPy_1881, spg:SpyM3_0864, salx:SALLE_v1c03860, stz:SPYALAB49_001217, stz:SPYALAB49_001076, spj:MGAS2096_Spy0489, stz:SPYALAB49_001291, spg:SpyM3_0037, std:SPPN_10495, stz:SPYALAB49_000069, ssv:SSU98_0443, stz:SPYALAB49_000780, stz:SPYALAB49_000781, stz:SPYALAB49_000266, spb:M28_Spy1112, spy:SPy_1429, stz:SPYALAB49_000221, eri:EEI45_01100, spy:SPy_0731, spm:spyM18_1231, spy:SPy_1889, spy:SPy_1282, stz:SPYALAB49_000540

Subsystem: Glycolysis / Gluconeogenesis